One subsystem of 2775506928_genes (wtscott31/megasphaera-mjr8396c-gem), a genome-scale metabolic model of Megasphaera sp. MJR8396C: 4 reactions and 3 genes.

- ATP + L-Lyxulose → H+ + ADP + L-Xylulose 5-phosphate in the cytosol. ATP:L-xylulose 5-phosphotransferase (EC 2.7.1.53), encoded by 2776381861.
- L-ribulose-5-phosphate ⇌ L-Xylulose 5-phosphate in the cytosol. L-ribulose-5-phosphate 3-epimerase (EC 5.1.3.22), encoded by 2776381858.
- L-ribulose-5-phosphate ⇌ D-Xylulose5-phosphate in the cytosol. L-ribulose-5-phosphate 4-epimerase (EC 5.1.3.4), encoded by 2776381859.
- ATP + 3-Dehydro-L-gulonate → H+ + ADP + 3-keto-L-gulonate-6-phosphate in the cytosol. ATP:3-dehydro-L-gulonate 6-phosphotransferase (EC 2.7.1.53), encoded by 2776381861.

Genes: 2776381861, 2776381858, 2776381859

Subsystem: L-lyxose degradation